RNA polymerase - Blochmannia endosymbiont of Polyrhachis (Hedomyrma) turneri 675
KEGG pathway bed03020
Organism: Blochmannia endosymbiont of Polyrhachis (Hedomyrma) turneri 675 (Prokaryotes > Bacteria > Enterobacteria > Blochmanniella)
Derived from the reference map by orthology, which does not show that the pathway is active here.
Class: Genetic Information Processing > Transcription

Genes
rpoB (BTURN675_556): DNA-directed RNA polymerase subunit beta [K03043; EC 2.7.7.6]
rpoC (BTURN675_555): DNA-directed RNA polymerase subunit beta' [K03046; EC 2.7.7.6]
rpoA (BTURN675_210): DNA-directed RNA polymerase subunit alpha [K03040; EC 2.7.7.6]
